Cofactor and Prosthetic Group Biosynthesis in Gottschalkia acidurici 9a
Subsystem of KBase model GCF_000299355.1, a genome-scale metabolic model of Gottschalkia acidurici 9a. It holds 6 reactions and 8 genes.
The model file names no subsystems; reactions are grouped by the subsystem or pathway that their identifiers have in BiGG, VMH, KEGG or MetaCyc, so a group may be only a fragment of its pathway.

1. Biotin synthase, EC 2.8.1.6
   S-Adenosyl-L-methionine + S + Dethiobiotin => L-Methionine + H+ + BIOT + 5'-Deoxyadenosine  (cytosol)
   Genes: CURI_RS00420

2. thiazole phosphate synthesis
   ATP + L-Tyrosine + L-Cysteine + 1-deoxy-D-xylulose5-phosphate => H2O + CO2 + PPi + AMP + L-Alanine + 2 H+ + 4-Methyl-5--2-phosphoethyl-thiazole + 4-Hydroxy-benzylalcohol  (cytosol)
   Genes: CURI_RS14490 and CURI_RS05895 and CURI_RS06700 and CURI_RS04775 and CURI_RS05425 and CURI_RS05905

3. Cobalt-precorrin-2 C(20)-methyltransferase, EC 2.1.1.151
   S-Adenosyl-L-methionine + 2 H+ + Cobalt-precorrin 2 <=> S-Adenosyl-homocysteine + Cobalt-precorrin 3  (cytosol)
   Genes: CURI_RS12365

4. 2C-methyl-D-erythritol 2,4 cyclodiphosphate dehydratase
   NADH + H+ + 2-C-methyl-D-erythritol2-4-cyclodiphosphate => H2O + NAD + 1-Hydroxy-2-methyl-2-butenyl 4-diphosphate  (cytosol)

5. protoporphyrinogen oxidase (anaerobic), EC 1.3.3.4
   3 Fumarate + ProtoporphyrinogenIX => 3 Succinate + Protoporphyrin  (cytosol)

6. S-adenosylmethione:2-demethylmenaquinone methyltransferase
   S-Adenosyl-L-methionine + 2-Demethylmenaquinone 8 => S-Adenosyl-homocysteine + H+ + Menaquinone 8  (cytosol)